LNT-DEGRADATION in Roseicyclus elongatus
Subsystem of Roseibacterium-elongatum (paromita98/RECONSTRUCTION-OF-GENOME-SCALE-METABOLIC-MODEL), a genome-scale metabolic model of Roseicyclus elongatus. It holds 7 reactions and 15 genes.

1. ATP phosphohydrolase (disaccharide-importing), EC 3.6.3.18
   H2O [cytosol] + ATP [cytosol] + LACT [extracellular space] -> Phosphate [cytosol] + H+ [cytosol] + ADP [cytosol] + LACT [cytosol]
   Genes: NZ_CP004372_1_1272860_1271799 or NZ_CP004372_1_2008242_2009177 or NZ_CP004372_1_209153_208107 or NZ_CP004372_1_2630631_2631494 or NZ_CP004372_1_2938859_2937909 or NZ_CP004372_1_3347840_3348862 or NZ_CP004372_1_3461674_3460730 or NZ_CP004372_1_709450_708461 or NZ_CP004372_1_712591_711299

2. ATP phosphohydrolase (disaccharide-importing), EC 3.6.3.18, 7.5.2.2
   H2O [cytosol] + ATP [cytosol] + Amylotriose [extracellular space] -> Phosphate [cytosol] + H+ [cytosol] + ADP [cytosol] + Amylotriose [cytosol]
   Genes: NZ_CP004372_1_1272860_1271799 or NZ_CP004372_1_2008251_2009174 or NZ_CP004372_1_209153_208107 or NZ_CP004372_1_2630637_2631644 or NZ_CP004372_1_2938859_2937909 or NZ_CP004372_1_3114388_3113309 or NZ_CP004372_1_3347840_3348862 or NZ_CP004372_1_3461674_3460730 or NZ_CP004372_1_709450_708461

3. ATP phosphohydrolase (disaccharide-importing), EC 3.6.3.18
   H2O [cytosol] + ATP [cytosol] + Maltoheptaose [extracellular space] -> Phosphate [cytosol] + H+ [cytosol] + ADP [cytosol] + Maltoheptaose [cytosol]
   Genes: NZ_CP004372_1_1272860_1271799 or NZ_CP004372_1_2008242_2009177 or NZ_CP004372_1_209153_208107 or NZ_CP004372_1_2630631_2631494 or NZ_CP004372_1_2938859_2937909 or NZ_CP004372_1_3114388_3113309 or NZ_CP004372_1_3347840_3348862 or NZ_CP004372_1_3461674_3460730 or NZ_CP004372_1_709450_708461 or NZ_CP004372_1_712528_711299

4. ATP phosphohydrolase (disaccharide-importing), EC 3.6.3.18
   H2O [cytosol] + ATP [cytosol] + TRHL [extracellular space] -> Phosphate [cytosol] + H+ [cytosol] + ADP [cytosol] + TRHL [cytosol]
   Genes: NZ_CP004372_1_1272860_1271799 or NZ_CP004372_1_2008242_2009177 or NZ_CP004372_1_209153_208107 or NZ_CP004372_1_2630631_2631494 or NZ_CP004372_1_2938859_2937909 or NZ_CP004372_1_2944168_2942912 or NZ_CP004372_1_3114388_3113309 or NZ_CP004372_1_3344789_3346021 or NZ_CP004372_1_3347840_3348862 or NZ_CP004372_1_3461674_3460730 or NZ_CP004372_1_709450_708461 or NZ_CP004372_1_712528_711299

5. ATP phosphohydrolase (disaccharide-importing), EC 3.6.3.18
   H2O [cytosol] + ATP [cytosol] + Stachyose [extracellular space] -> Phosphate [cytosol] + H+ [cytosol] + ADP [cytosol] + Stachyose [cytosol]
   Genes: NZ_CP004372_1_1272860_1271799 or NZ_CP004372_1_2008242_2009177 or NZ_CP004372_1_209153_208107 or NZ_CP004372_1_2630631_2631494 or NZ_CP004372_1_2938859_2937909 or NZ_CP004372_1_3347840_3348862 or NZ_CP004372_1_3461674_3460730 or NZ_CP004372_1_709450_708461 or NZ_CP004372_1_712528_711299

6. ATP phosphohydrolase (lbeta-lactose importing), EC 3.6.3.18, 7.5.2.2
   H2O [cytosol] + ATP [cytosol] + beta-Lactose [extracellular space] -> Phosphate [cytosol] + H+ [cytosol] + ADP [cytosol] + beta-Lactose [cytosol]
   Genes: NZ_CP004372_1_1272860_1271799 or NZ_CP004372_1_2008242_2009177 or NZ_CP004372_1_209153_208107 or NZ_CP004372_1_2630631_2631494 or NZ_CP004372_1_2938859_2937909 or NZ_CP004372_1_3347840_3348862 or NZ_CP004372_1_3461674_3460730 or NZ_CP004372_1_709450_708461

7. Lacto-N-biose ABC transporter, EC 3.6.3.18, 7.5.2.2
   H2O [cytosol] + ATP [cytosol] + Lacto-N-biose [extracellular space] -> Phosphate [cytosol] + H+ [cytosol] + ADP [cytosol] + Lacto-N-biose [cytosol]
   Genes: NZ_CP004372_1_1272860_1271799 or NZ_CP004372_1_2008242_2009177 or NZ_CP004372_1_209153_208107 or NZ_CP004372_1_2630631_2631494 or NZ_CP004372_1_2938859_2937909 or NZ_CP004372_1_3347840_3348862 or NZ_CP004372_1_3461674_3460730 or NZ_CP004372_1_709450_708461